Glyoxylate and dicarboxylate metabolism in Saccharomyces cerevisiae S288C
Subsystem of The Consensus Genome-Scale Metabolic Model of Yeast (hongzhonglu/digital_cell_course), a genome-scale metabolic model of Saccharomyces cerevisiae S288C. It holds 6 reactions and 2 genes.

reaction | equation | compartment | EC | gene rule | PMID
catalase | 2 hydrogen peroxide => 2 H2O + oxygen | cytoplasm | 1.11.1.6 | CTT1 [YGR088W] | 3536508
oxalate:CoA ligase (AMP-forming) | ATP + CoA + Oxalate <=> AMP + diphosphate + Oxalyl-CoA | peroxisome | 6.-.-.- | PCS60 [YBR222C] | -
2-phosphoglycolate phosphohydrolase | H2O + 2-phosphoglycolate => phosphate + glycolate | cytoplasm | 3.1.3.18 | - | -
3-oxalomalate glyoxylate-lyase (oxaloacetate-forming) | 3-oxalomalate(3-) <=> glyoxylate + oxaloacetate | cytoplasm | 4.1.3.13 | - | -
seed:rxn00681 | CoA + H+ + 2-hydroxyglutarate <=> glyoxylate + H2O + propionyl-CoA | cytoplasm | - | - | -
malate/beta-methylmalate synthase | glyoxylate + H2O + propionyl-CoA => CoA + H+ + (2R,3S)-3-methylmalate | cytoplasm | 2.3.3.- | - | -

Genes: CTT1, PCS60